One subsystem of filtered-Reactions.tbl (DriesClose/Validation-PaRMMoSaHN), a genome-scale metabolic model of an organism or community that the file does not name: 9 reactions and 6 genes.

reaction | equation | compartment | EC | gene rule | PMID
D-Ribose 1,5-phosphomutase | Ribose 1-phosphate <=> ribose-5-phosphate | cytosol | 5.4.2.7, 2.7.5.6 | OCPOBL_01115 or OCPOBL_11070 or OCPOBL_15870 or OCPOBL_27330 | -
alpha-D-Hexose 1-phosphate 1,6-phosphomutase | alpha-D-Hexose 1-phosphate <=> alpha-D-Hexose 6-phosphate | cytosol | 5.4.2.2, 2.7.5.1 | OCPOBL_27330 | -
1,4-alpha-D-Glucan:orthophosphate alpha-D-glucosyltransferase | Phosphate + Starch => Glucose-1-phosphate + Amylose | cytosol | 2.4.1.1 | OCPOBL_18575 | -
alpha-D-Glucose 1-phosphate 1,6-phosphomutase | Glucose-1-phosphate <=> D-glucose-6-phosphate | cytosol | 5.4.2.2, 2.7.5.1 | OCPOBL_27330 | -
glycogen phosphorylase | Phosphate + branching glycogen <=> Glucose-1-phosphate + glycogen(n-1)branch | cytosol | 2.4.1.1 | OCPOBL_18575 | -
alpha-D-glucose 1,6-phosphomutase | Glucose-1-phosphate <=> beta-D-Glucose 6-phosphate | cytosol | 5.4.2.2, 2.7.5.1 | OCPOBL_27330 | -
Cyclomaltodextrin dextrin-hydrolase (decyclizing) | H2O + Cyclomaltodextrin <=> Maltodextrin | cytosol | 3.2.1.54, 3.2.1.12, 3.2.1.13 | OCPOBL_27615 | -
D-Ribose 1,5-phosphomutase | Ribose 1-phosphate <=> alpha-D-Ribose 5-phosphate | cytosol | 5.4.2.7, 2.7.5.6 | OCPOBL_01115 or OCPOBL_11070 or OCPOBL_15870 or OCPOBL_27330 | -
R06185 | Phosphate + Dextrin => Glucose-1-phosphate + Amylose | cytosol | 2.4.1.1 | OCPOBL_18575 | -

Genes: OCPOBL_27330, OCPOBL_01115, OCPOBL_11070, OCPOBL_15870, OCPOBL_18575, OCPOBL_27615

Subsystem: starch degradation III